Pentose phosphate pathway in Gardnerella vaginalis
Subsystem of 2702.147 (emmamglass/bacterialvaginosis_interactions), a genome-scale metabolic model of Gardnerella vaginalis. It holds 13 reactions and 16 genes.
The model file names no subsystems; reactions are grouped by the subsystem or pathway that their identifiers have in BiGG, VMH, KEGG or MetaCyc, so a group may be only a fragment of its pathway.
Gene identifiers with a prefix, such as salx:SALLE_v1c03860, appear to be sequence matches in KEGG and can belong to other species.

- Ribose 1-phosphate <-> alpha-D-Ribose 5-phosphate in the cytosol. Phosphoglucomutase (EC 5.4.2.2, 5.4.2.7), encoded by salx:SALLE_v1c03860 or gva:HMPREF0424_0298.
- D-Xylulose5-phosphate + alpha-D-Ribose 5-phosphate <-> Glyceraldehyde3-phosphate + Sedoheptulose7-phosphate in the cytosol. Transketolase (EC 2.2.1.1), encoded by apv:Apar_0129 or gva:HMPREF0424_0902.
- Glyceraldehyde3-phosphate + Sedoheptulose7-phosphate <-> D-fructose-6-phosphate + D-Erythrose4-phosphate in the cytosol. Transaldolase (EC 2.2.1.2), encoded by gva:HMPREF0424_0903.
- D-Xylulose5-phosphate + D-Erythrose4-phosphate <-> Glyceraldehyde3-phosphate + 6-O-phosphonato-beta-D-fructofuranose in the cytosol. D-Fructose 6-phosphate:D-glyceraldehyde-3-phosphate glycolaldehyde transferase (EC 2.2.1.1), encoded by apv:Apar_0129 or gva:HMPREF0424_0902.
- ATP + D-Ribose <-> ADP + H+ + ribose-5-phosphate in the cytosol. Ribokinase (EC 2.7.1.15), encoded by gvg:HMPREF0421_20202 or phau:PH4a_17015.
- ribose-5-phosphate <-> D-Ribulose5-phosphate in the cytosol. 5-phosphoribose isomerase (EC 5.3.1.6), encoded by gva:HMPREF0424_0296.
- 6-Phospho-D-gluconate + NADP <-> D-Ribulose5-phosphate + NADPH + CO2 in the cytosol. Phosphogluconate Dehydrogenase (Decarboxylating) (EC 1.1.1.351, 1.1.1.44), encoded by snu:SPNA45_01674 or gva:HMPREF0424_0180.
- D-Ribulose5-phosphate <-> D-Xylulose5-phosphate in the cytosol. Erythrose-4-Phosphate Epimerase (EC 5.1.3.1), encoded by gva:HMPREF0424_0803.
- Phosphate + D-Xylulose5-phosphate -> H2O + Glyceraldehyde3-phosphate + Acetylphosphate in the cytosol. D-Xylulose 5-Phosphate D-Glyceraldehyde-3-Phosphate-Lyase (Adding Phosphate; Acetyl-Phosphate-Forming) (EC 4.1.2.22, 4.1.2.9), encoded by gvg:HMPREF0421_20576.
- ATP + ribose-5-phosphate <-> AMP + H+ + PRPP in the cytosol. 5-phosphoribose pyrophosphorylase (EC 2.7.6.1), encoded by gva:HMPREF0424_1015 or gva:HMPREF0424_1175.
- deoxyribose-5-phosphate + ADP + H+ <-> Thyminose + ATP in the cytosol. Deoxyribokinase (EC 2.7.1.15), encoded by gvg:HMPREF0421_20202 or phau:PH4a_17015.
- NADP + beta-D-Glucose 6-phosphate <-> NADPH + H+ + 6-phospho-D-glucono-1-5-lactone in the cytosol. 6-phosphoglucose dehydrogenase (EC 1.1.1.49), encoded by gva:HMPREF0424_0185.
- 6-phospho-D-glucono-1-5-lactone + H2O <-> H+ + 6-Phospho-D-gluconate in the cytosol. 6-Phosphogluconolactonase (EC 3.1.1.31), encoded by gva:HMPREF0424_0183.

Genes: gva:HMPREF0424_0903, snu:SPNA45_01674, gva:HMPREF0424_0180, gva:HMPREF0424_0296, gva:HMPREF0424_0803, salx:SALLE_v1c03860, gva:HMPREF0424_0298, gva:HMPREF0424_0183, gvg:HMPREF0421_20202, phau:PH4a_17015, gva:HMPREF0424_1015, gva:HMPREF0424_1175, apv:Apar_0129, gva:HMPREF0424_0902, gvg:HMPREF0421_20576, gva:HMPREF0424_0185